Path2Models BMID000000141478: Purine metabolism
Organism: Acinetobacter baumannii (strain ATCC 17978 / NCDC KC 755)
97 reactions and 122 genes.
The model assigns no subsystems; reactions are grouped by the KEGG pathway of their KEGG reaction, so a group may be only a fragment of its pathway. Arrows are two-way because the pipeline did not curate directions.

1. ATP:D-ribose-5-phosphate diphosphotransferase, EC 2.7.6.1
   H(+) + AMP + 5-phosphoribosyl diphosphate <=> ATP + D-ribose 5-phosphate  (intracellular)
   Genes: A1S_0829 or A1S_1781 or MetaCyc_GI0Q_1769_MONOMER or MetaCyc_GI0Q_818_MONOMER

2. D-Ribose 1,5-phosphomutase, EC 5.4.2.2, 5.4.2.7
   alpha-D-ribose 1-phosphate(2-) <=> D-ribose 5-phosphate  (intracellular)
   Genes: A1S_0887

3. ADP-ribose ribophosphohydrolase, EC 3.6.1.-, 3.6.1.13, 3.6.1.21, 3.6.1.53
   H2O + ADP-D-ribose <=> 2 H(+) + AMP + D-ribose 5-phosphate  (intracellular)
   Genes: A1S_0250 or MetaCyc_GI0Q_2199_MONOMER

4. 5'-Inosinate phosphoribohydrolase, EC 3.2.2.12
   hypoxanthine + D-ribose 5-phosphate <=> IMP(2-) + H2O  (intracellular)
   Genes: A1S_2974

5. IMP:L-aspartate ligase (GDP-forming), EC 6.3.4.4
   H(+) + IMP(2-) + L-aspartate(1-) + GTP <=> 2 H(+) + GDP(2-) + N(6)-(1,2-dicarboxylatoethyl)-AMP(4-) + phosphate  (intracellular)
   Genes: A1S_1179 or MetaCyc_GI0Q_1167_MONOMER

6. N6-(1,2-dicarboxyethyl)AMP AMP-lyase (fumarate-forming), EC 4.3.2.2
   AMP + fumarate(2-) <=> N(6)-(1,2-dicarboxylatoethyl)-AMP(4-)  (intracellular)
   Genes: A1S_2441 or MetaCyc_GI0Q_2429_MONOMER

7. 2'-Deoxyguanosine 5'-diphosphate:oxidized-thioredoxin 2'-oxidoreductase, EC 1.17.4.1
   thioredoxin + GDP(2-) <=> thioredoxin disulfide + H2O + dGDP  (intracellular)
   Genes: A1S_0746 or A1S_0747

8. ATP:dGMP phosphotransferase, EC 2.7.4.12, 2.7.4.8
   dGDP + ADP <=> ATP + dGMP(2-)  (intracellular)
   Genes: A1S_3170

9. 2'-Deoxyguanosine 5'-monophosphate phosphohydrolase, EC 3.1.3.2, 3.1.3.31, 3.1.3.5, 3.1.3.6, 3.6.1.11
   H2O + dGMP(2-) <=> 2'-deoxyguanosine + phosphate  (intracellular)
   Genes: A1S_2433

10. dGTP triphosphohydrolase, EC 3.1.5.1
   H2O + dGTP(3-) <=> H(+) + triphosphate(4-) + 2'-deoxyguanosine  (intracellular)
   Genes: A1S_2586

11. ATP:deoxyguanosine 5'-phosphotransferase, EC 2.7.1.113, 2.7.1.74
   H(+) + dGMP(2-) + ADP <=> ATP + 2'-deoxyguanosine  (intracellular)
   Genes: A1S_2433

12. Deoxyguanosine:orthophosphate ribosyltransferase, EC 2.4.2.1, 2.4.2.4
   guanine + 2-deoxy-alpha-D-ribose 1-phosphate(2-) <=> 2'-deoxyguanosine + phosphate  (intracellular)

13. 2'-Deoxyguanosine 5'-triphosphate diphosphohydrolase, EC 3.5.4.25, 3.6.1.-, 3.6.1.19, 3.6.1.23, 3.6.1.55, 3.6.1.56
   H2O + dGTP(3-) <=> H(+) + diphosphate(3-) + dGMP(2-)  (intracellular)
   Genes: A1S_0468

14. 5-phosphoribosylamine:diphosphate phospho-alpha-D-ribosyltransferase (glutamate-amidating), EC 2.4.2.14
   H2O + L-glutamine zwitterion + 5-phosphoribosyl diphosphate <=> diphosphate(3-) + 5-phosphonato-D-ribosylaminium(1-) + L-glutamate  (intracellular)
   Genes: A1S_2251 or MetaCyc_GI0Q_2239_MONOMER

15. Xanthosine-5'-phosphate:L-glutamine amido-ligase (AMP-forming), EC 6.3.4.1, 6.3.5.2
   H2O + 5'-xanthylate(2-) + ATP + L-glutamine zwitterion <=> 2 H(+) + diphosphate(3-) + GMP(3-) + AMP + L-glutamate  (intracellular)
   Genes: A1S_0130 or A1S_2107 or MetaCyc_GI0Q_878_MONOMER or MetaCyc_GI0Q_3075_MONOMER or MetaCyc_GI0Q_124_MONOMER or MetaCyc_GI0Q_2095_MONOMER

16. 5'-Phosphoribosylformylglycinamide:L-glutamine amido-ligase (ADP-forming), EC 6.3.5.3
   H2O + ATP + L-glutamine zwitterion + N(2)-formyl-N(1)-(5-phospho-D-ribosyl)glycinamide(2-) <=> H(+) + 2-(Formamido)-N1-(5-prime-phosphoribosyl)acetamidine + ADP + L-glutamate + phosphate  (intracellular)
   Genes: A1S_2585 or MetaCyc_GI0Q_2573_MONOMER

17. 2-(Formamido)-N1-(5-phosphoribosyl)acetamidine cyclo-ligase (ADP-forming), EC 6.3.3.1
   H(+) + ATP + 2-(Formamido)-N1-(5-prime-phosphoribosyl)acetamidine <=> H(+) + 5-amino-1-(5-phosphonato-D-ribosyl)imidazol-3-ium + ADP + phosphate  (intracellular)
   Genes: A1S_2605 or MetaCyc_GI0Q_2593_MONOMER

18. 5-amino-1-(5-phospho-D-ribosyl)imidazole:carbon-dioxide ligase (ADP-forming), EC 6.3.4.18
   2 H(+) + 5-carboxylatoamino-1-(5-O-phosphonato-D-ribosyl)imidazole(3-) + ADP + phosphate <=> ATP + 5-amino-1-(5-phosphonato-D-ribosyl)imidazol-3-ium + bicarbonate  (intracellular)
   Genes: A1S_2963

19. 1-(5-phospho-D-ribosyl)-5-amino-4-imidazolecarboxylate carboxy-lyase, EC 4.1.1.21
   2 H(+) + 5-amino-1-(5-phosphonato-D-ribosyl)imidazole-4-carboxylate <=> CO(2) + 5-amino-1-(5-phosphonato-D-ribosyl)imidazol-3-ium  (intracellular)
   Genes: MetaCyc_GI0Q_2954_MONOMER

20. Urea amidohydrolase, EC 3.5.1.5
   2 H(+) + urea + H2O <=> CO(2) + 2 NH4(+)  (intracellular)
   Genes: A1S_1012 or A1S_1013 or A1S_1014 or MetaCyc_GI0Q_1001_MONOMER or MetaCyc_GI0Q_1002_MONOMER

21. (S)-ureidoglycolate amidohydrolase (decarboxylating), EC 3.5.3.19
   2 H(+) + H2O + (-)-ureidoglycolate <=> CO(2) + 2 NH4(+) + glyoxylate  (intracellular)
   Genes: A1S_3358 or MetaCyc_GI0Q_3351_MONOMER

22. 2-oxo-4-hydroxy-4-carboxy-5-ureidoimidazoline decarboxylase, EC 4.1.1.-, 4.1.1.n1
   H(+) + 5-hydroxy-2-oxo-4-ureido-2,5-dihydro-1H-imidazole-5-carboxylate <=> CO(2) + Allantoin  (intracellular)
   Genes: A1S_3352 or MetaCyc_GI0Q_3345_MONOMER

23. Allantoin amidohydrolase, EC 3.5.2.5
   H2O + Allantoin <=> H(+) + allantoate  (intracellular)
   Genes: A1S_3351

24. Allantoate amidinohydrolase, EC 3.5.3.4
   H2O + allantoate <=> urea + (-)-ureidoglycolate  (intracellular)
   Genes: A1S_3357 or MetaCyc_GI0Q_3350_MONOMER

25. Ureidoglycine aminohydrolase, EC 3.5.3.-, 3.5.3.9
   H2O + (S)-2-ureidoglycine <=> NH4(+) + (-)-ureidoglycolate  (intracellular)

26. Deoxyadenosine aminohydrolase, EC 3.5.4.17, 3.5.4.4
   H(+) + H2O + 2'-deoxyadenosine <=> NH4(+) + 2'-deoxyinosine  (intracellular)
   Genes: A1S_0718 or A1S_1137 or MetaCyc_GI0Q_708_MONOMER or MetaCyc_GI0Q_1125_MONOMER

27. Deoxyinosine:orthophosphate ribosyltransferase, EC 2.4.2.1, 2.4.2.4
   hypoxanthine + 2-deoxy-alpha-D-ribose 1-phosphate(2-) <=> phosphate + 2'-deoxyinosine  (intracellular)

28. Adenosine aminohydrolase, EC 3.5.4.4
   H(+) + H2O + adenosine <=> NH4(+) + inosine  (intracellular)
   Genes: A1S_0718 or A1S_1137 or MetaCyc_GI0Q_708_MONOMER or MetaCyc_GI0Q_1125_MONOMER

29. Inosine 5'-monophosphate phosphohydrolase, EC 3.1.3.1, 3.1.3.31, 3.1.3.5
   inosine + phosphate <=> IMP(2-) + H2O  (intracellular)
   Genes: A1S_2433

30. IMP:NAD+ oxidoreductase, EC 1.1.1.205
   H(+) + NADH(2-) + 5'-xanthylate(2-) <=> IMP(2-) + H2O + NAD(+)  (intracellular)
   Genes: A1S_3321 or MetaCyc_GI0Q_3314_MONOMER

31. IMP:diphosphate phospho-D-ribosyltransferase, EC 2.4.2.8
   hypoxanthine + 5-phosphoribosyl diphosphate <=> diphosphate(3-) + IMP(2-)  (intracellular)
   Genes: A1S_2974 or MetaCyc_GI0Q_2965_MONOMER or MetaCyc_GI0Q_3024_MONOMER

32. Inosine 5'-triphosphate pyrophosphohydrolase, EC 3.6.1.-, 3.6.1.19, 3.6.1.8
   H2O + ITP(3-) <=> H(+) + diphosphate(3-) + IMP(2-)  (intracellular)
   Genes: A1S_0468

33. IMP 1,2-hydrolase (decyclizing), EC 2.1.2.3, 3.5.4.10
   IMP(2-) + H2O <=> 5-formamido-1-(5-phospho-D-ribosyl)imidazole-4-carboxamide(2-)  (intracellular)
   Genes: A1S_2187

34. 10-Formyltetrahydrofolate:5'-phosphoribosyl-5-amino-4-imidazolecarboxamide formyltransferase, EC 2.1.2.3
   10-formyltetrahydrofolate(2-) + 5-amino-1-(5-phospho-D-ribosyl)imidazole-4-carboxamide(2-) <=> 5-formamido-1-(5-phospho-D-ribosyl)imidazole-4-carboxamide(2-) + (6S)-5,6,7,8-tetrahydrofolate  (intracellular)
   Genes: A1S_2187 or A1S_1475 or A1S_2606

35. 5-formaminoimidazole-4-carboxamide-1-beta-D-ribofuranosyl 5'-monophosphate synthetase, EC 6.3.4.-
   ATP + 5-amino-1-(5-phospho-D-ribosyl)imidazole-4-carboxamide(2-) + formate <=> 5-formamido-1-(5-phospho-D-ribosyl)imidazole-4-carboxamide(2-) + ADP + phosphate  (intracellular)
   Genes: A1S_2187

36. 10-Formyltetrahydrofolate:5'-phosphoribosylglycinamide formyltransferase, EC 2.1.2.2
   H(+) + N(2)-formyl-N(1)-(5-phospho-D-ribosyl)glycinamide(2-) + (6S)-5,6,7,8-tetrahydrofolate <=> 10-formyltetrahydrofolate(2-) + N(1)-(5-phospho-D-ribosyl)glycinamide(1-)  (intracellular)
   Genes: A1S_1475 or A1S_2606 or A1S_2187 or MetaCyc_GI0Q_2594_MONOMER

37. 5-Phospho-D-ribosylamine:glycine ligase (ADP-forming), EC 6.3.4.13
   H(+) + N(1)-(5-phospho-D-ribosyl)glycinamide(1-) + ADP + phosphate <=> glycine + ATP + 5-phosphonato-D-ribosylaminium(1-)  (intracellular)
   Genes: A1S_2189 or MetaCyc_GI0Q_2177_MONOMER

38. ATP:polynucleotide adenylyltransferase, EC 2.7.7.19, 2.7.7.48, 2.7.7.6
   ATP + A 3'-phosphopolynucleotide <=> diphosphate(3-) + A 3'-phosphopolynucleotide  (intracellular)
   Genes: A1S_0287 or A1S_0288 or A1S_3056 or A1S_3171

39. polyribonucleotide:phosphate adenylyltransferase, EC 2.7.7.8
   A 3'-phosphopolynucleotide + phosphate <=> A 3'-phosphopolynucleotide + ADP  (intracellular)
   Genes: A1S_0361

40. polyribonucleotide:phosphate guanylyltransferase, EC 2.7.7.8
   A 3'-phosphopolynucleotide + phosphate <=> GDP(2-) + A 3'-phosphopolynucleotide  (intracellular)
   Genes: A1S_0361

41. GTP:RNA guanylyltransferase (DNA-directed), EC 2.7.7.48, 2.7.7.6
   A 3'-phosphopolynucleotide + GTP <=> diphosphate(3-) + A 3'-phosphopolynucleotide  (intracellular)
   Genes: A1S_0287 or A1S_0288 or A1S_3056 or A1S_3171

42. Deoxyadenosine 5'-triphosphate:DNA deoxynucleotidyltransferase (DNA-directed), EC 2.7.7.7
   diphosphate(3-) + DNA <=> dATP + DNA  (intracellular)
   Genes: A1S_0002 or A1S_0226 or A1S_0539 or A1S_0612 or A1S_1054 or A1S_1465 or A1S_1558 or A1S_2056

43. ATP:dADP phosphotransferase, EC 2.7.4.6
   ATP + dADP <=> dATP + ADP  (intracellular)
   Genes: A1S_0498 or MetaCyc_GI0Q_485_MONOMER

44. dATP:pyruvate 2-O-phosphotransferase, EC 2.7.1.40
   pyruvate + dATP <=> H(+) + dADP + phosphoenolpyruvate  (intracellular)
   Genes: A1S_0498

45. 2'-Deoxyadenosine 5'-diphosphate:oxidized-thioredoxin 2'-oxidoreductase, EC 1.17.4.1
   thioredoxin + ADP <=> thioredoxin disulfide + H2O + dADP  (intracellular)
   Genes: A1S_0746 or A1S_0747 or MetaCyc_GI0Q_736_MONOMER or MetaCyc_GI0Q_737_MONOMER

46. ATP:dAMP phosphotransferase, EC 2.7.4.11, 2.7.4.3
   dADP + ADP <=> ATP + dAMP  (intracellular)
   Genes: A1S_1023

47. 2'-Deoxyadenosine 5'-monophosphate phosphohydrolase, EC 3.1.3.5
   H2O + dAMP <=> 2'-deoxyadenosine + phosphate  (intracellular)
   Genes: A1S_2433

48. ATP:deoxyadenosine 5'-phosphotransferase, EC 2.7.1.74, 2.7.1.76
   H(+) + dAMP + ADP <=> ATP + 2'-deoxyadenosine  (intracellular)
   Genes: A1S_2433

49. Deoxyadenosine:orthophosphate ribosyltransferase, EC 2.4.2.1, 2.4.2.4
   adenine + 2-deoxy-alpha-D-ribose 1-phosphate(2-) <=> 2'-deoxyadenosine + phosphate  (intracellular)

50. ATP:pyruvate 2-O-phosphotransferase, EC 2.7.1.40
   pyruvate + ATP <=> H(+) + ADP + phosphoenolpyruvate  (intracellular)
   Genes: A1S_0498 or A1S_2164

51. GTP:pyruvate 2-O-phosphotransferase, EC 2.7.1.40
   H(+) + pyruvate + GTP <=> H(+) + GDP(2-) + phosphoenolpyruvate  (intracellular)
   Genes: A1S_0498

52. ATP:GMP phosphotransferase, EC 2.7.4.8
   H(+) + GMP(3-) + ATP <=> GDP(2-) + ADP  (intracellular)
   Genes: A1S_3170 or MetaCyc_GI0Q_3163_MONOMER

53. guanosine-3',5'-bis(diphosphate) 3'-diphosphohydrolase, EC 3.1.7.2
   H(+) + guanosine 3',5'-bis(diphosphate) + H2O <=> diphosphate(3-) + GDP(2-)  (intracellular)
   Genes: A1S_3172 or MetaCyc_GI0Q_565_MONOMER

54. ATP:GDP phosphotransferase, EC 2.7.4.6, 2.7.4.8
   H(+) + GTP + ADP <=> ATP + GDP(2-)  (intracellular)
   Genes: A1S_0498 or MetaCyc_GI0Q_485_MONOMER

55. GTP phosphohydrolase, EC 3.6.1.15, 3.6.1.3, 3.6.1.5, 3.6.5.-, 3.6.5.1, 3.6.5.2, 3.6.5.3, 3.6.5.4, 3.6.5.5, 3.6.5.6, 3.6.5.n1
   H(+) + H2O + GTP <=> H(+) + GDP(2-) + phosphate  (intracellular)
   Genes: MetaCyc_GI0Q_518_MONOMER or MetaCyc_GI0Q_273_MONOMER or MetaCyc_GI0Q_857_MONOMER or MetaCyc_GI0Q_1755_MONOMER or MetaCyc_GI0Q_2421_MONOMER

56. Xanthosine-5'-phosphate:ammonia ligase (AMP-forming), EC 6.3.4.1, 6.3.5.2
   2 H(+) + diphosphate(3-) + GMP(3-) + AMP <=> NH4(+) + 5'-xanthylate(2-) + ATP  (intracellular)
   Genes: A1S_0130 or A1S_2107 or MetaCyc_GI0Q_124_MONOMER

57. Guanine aminohydrolase, EC 3.5.4.3
   H(+) + H2O + guanine <=> NH4(+) + 9H-xanthine  (intracellular)
   Genes: A1S_2972 or A1S_2973 or MetaCyc_GI0Q_2963_MONOMER or MetaCyc_GI0Q_2964_MONOMER

58. ATP:carbamate phosphotransferase, EC 2.7.2.2
   2 H(+) + carbamoyl phosphate(2-) + ADP <=> CO(2) + NH4(+) + ATP  (intracellular)

59. XMP:pyrophosphate phosphoribosyltransferase, EC 2.4.2.22, 2.4.2.8
   9H-xanthine + 5-phosphoribosyl diphosphate <=> diphosphate(3-) + 5'-xanthylate(2-)  (intracellular)
   Genes: A1S_2974 or A1S_3035 or MetaCyc_GI0Q_3024_MONOMER

60. GMP:diphosphate 5-phospho-alpha-D-ribosyltransferase, EC 2.4.2.22, 2.4.2.7, 2.4.2.8
   guanine + 5-phosphoribosyl diphosphate <=> diphosphate(3-) + GMP(3-)  (intracellular)
   Genes: A1S_2974 or A1S_3035 or MetaCyc_GI0Q_2965_MONOMER or MetaCyc_GI0Q_3024_MONOMER

61. Guanosine 5'-monophosphate phosphohydrolase, EC 3.1.3.1, 3.1.3.2, 3.1.3.25, 3.1.3.31, 3.1.3.5, 3.1.3.6, 3.6.1.11
   guanosine + phosphate <=> GMP(3-) + H2O  (intracellular)
   Genes: A1S_2433

62. GTP diphosphohydrolase (diphosphate-forming), EC 3.5.4.25, 3.6.1.19, 3.6.1.55, 3.6.1.8, 3.6.1.9
   H2O + GTP <=> H(+) + diphosphate(3-) + GMP(3-)  (intracellular)
   Genes: A1S_0468

63. Deoxyguanosine 5'-triphosphate:DNA deoxynucleotidyltransferase (DNA-directed), EC 2.7.7.7
   diphosphate(3-) + DNA <=> dGTP(3-) + DNA  (intracellular)
   Genes: A1S_0002 or A1S_0226 or A1S_0539 or A1S_0612 or A1S_1054 or A1S_1465 or A1S_1558 or A1S_2056

64. ATP:dGDP phosphotransferase, EC 2.7.4.6
   H(+) + ATP + dGDP <=> dGTP(3-) + ADP  (intracellular)
   Genes: A1S_0498 or MetaCyc_GI0Q_485_MONOMER

65. dGTP:pyruvate 2-O-phosphotransferase, EC 2.7.1.40
   pyruvate + dGTP(3-) <=> H(+) + dGDP + phosphoenolpyruvate  (intracellular)
   Genes: A1S_0498

66. ATP:sulfate adenylyltransferase, EC 2.7.7.4
   H(+) + ATP + sulfate <=> diphosphate(3-) + adenosine 5'-phosphosulfate  (intracellular)
   Genes: A1S_1000 or A1S_1001 or MetaCyc_GI0Q_989_MONOMER or MetaCyc_GI0Q_988_MONOMER

67. ATP:adenylylsulfate 3'-phosphotransferase, EC 2.7.1.25
   H(+) + 3'-phosphoadenosine-5'-phosphosulfate + ADP <=> adenosine 5'-phosphosulfate + ATP  (intracellular)
   Genes: A1S_1615 or MetaCyc_GI0Q_989_MONOMER

68. XTP pyrophosphohydrolase, EC 3.6.1.-, 3.6.1.19
   H(+) + diphosphate(3-) + 5'-xanthylate(2-) <=> XTP(3-) + H2O  (intracellular)
   Genes: A1S_0468

69. 2'-Deoxyinosine-5'-triphosphate pyrophosphohydrolase, EC 3.6.1.-, 3.6.1.19
   dITP + H2O <=> H(+) + diphosphate(3-) + dIMP  (intracellular)
   Genes: A1S_0468

70. AMP:diphosphate phospho-D-ribosyltransferase, EC 2.4.2.7, 2.4.2.8
   adenine + 5-phosphoribosyl diphosphate <=> diphosphate(3-) + AMP  (intracellular)

71. Xanthosine 5'-phosphate phosphohydrolase, EC 3.1.3.5
   H2O + 5'-xanthylate(2-) <=> xanthosine + phosphate  (intracellular)
   Genes: A1S_2433

72. Xanthosine:orthophosphate ribosyltransferase, EC 2.4.2.-, 2.4.2.1
   9H-xanthine + alpha-D-ribose 1-phosphate(2-) <=> xanthosine + phosphate  (intracellular)

73. hypoxanthine:NAD+ oxidoreductase, EC 1.1.1.204, 1.17.1.4
   H2O + hypoxanthine + NAD(+) <=> H(+) + NADH(2-) + 9H-xanthine  (intracellular)
   Genes: A1S_2364 or A1S_2365 or MetaCyc_GI0Q_2350_MONOMER or MetaCyc_GI0Q_2351_MONOMER or MetaCyc_GI0Q_2352_MONOMER or MetaCyc_GI0Q_2353_MONOMER

74. xanthine:NAD+ oxidoreductase, EC 1.1.1.204, 1.17.1.4
   H(+) + NADH(2-) + 7,9-dihydro-1H-purine-2,6,8(3H)-trione <=> 9H-xanthine + H2O + NAD(+)  (intracellular)
   Genes: A1S_2364 or A1S_2365

75. urate,NADH:oxygen oxidoreductase (5-hydroxyisourate forming), EC 1.14.13.113
   H(+) + NADH(2-) + dioxygen + 7,9-dihydro-1H-purine-2,6,8(3H)-trione <=> 5-hydroxyisouric acid + H2O + NAD(+)  (intracellular)
   Genes: A1S_3356

76. 5-hydroxyisourate amidohydrolase, EC 3.5.2.17
   H(+) + 5-hydroxy-2-oxo-4-ureido-2,5-dihydro-1H-imidazole-5-carboxylate <=> 5-hydroxyisouric acid + H2O  (intracellular)
   Genes: A1S_3353 or MetaCyc_GI0Q_3346_MONOMER

77. Urate:oxygen oxidoreductase, EC 1.7.3.3
   H2O + dioxygen + 7,9-dihydro-1H-purine-2,6,8(3H)-trione <=> 5-hydroxyisouric acid + hydrogen peroxide  (intracellular)
   Genes: A1S_3356

78. Hypoxanthine:oxygen oxidoreductase, EC 1.17.1.4, 1.17.3.2, 1.2.3.11
   H2O + hypoxanthine + dioxygen <=> 9H-xanthine + hydrogen peroxide  (intracellular)
   Genes: A1S_2364 or A1S_2365

79. Xanthine:oxygen oxidoreductase, EC 1.17.3.2
   hydrogen peroxide + 7,9-dihydro-1H-purine-2,6,8(3H)-trione <=> 9H-xanthine + H2O + dioxygen  (intracellular)
   Genes: A1S_2364 or A1S_2365

80. inosine:phosphate alpha-D-ribosyltransferase, EC 2.4.2.1, 2.4.2.15, 2.4.2.44
   hypoxanthine + alpha-D-ribose 1-phosphate(2-) <=> inosine + phosphate  (intracellular)

81. (S)(+)-Allantoin racemase, EC 5.1.99.3
   Allantoin <=> Allantoin  (intracellular)
   Genes: A1S_1446

82. 1-(5'-Phosphoribosyl)-5-amino-4-(N-succinocarboxamide)-imidazole AMP-lyase, EC 4.3.2.2
   (2S)-2-[5-amino-1-(5-O-phosphonato-beta-D-ribosyl)imidazole-4-carboxamido]succinate <=> 5-amino-1-(5-phospho-D-ribosyl)imidazole-4-carboxamide(2-) + fumarate(2-)  (intracellular)
   Genes: A1S_2441 or MetaCyc_GI0Q_2429_MONOMER

83. 1-(5-Phosphoribosyl)-5-amino-4-carboxyimidazole:L-aspartate ligase (ADP-forming), EC 6.3.2.6
   H(+) + (2S)-2-[5-amino-1-(5-O-phosphonato-beta-D-ribosyl)imidazole-4-carboxamido]succinate + ADP + phosphate <=> ATP + L-aspartate(1-) + 5-amino-1-(5-phosphonato-D-ribosyl)imidazole-4-carboxylate  (intracellular)
   Genes: A1S_3425 or MetaCyc_GI0Q_3418_MONOMER

84. 5-carboxyamino-1-(5-phospho-D-ribosyl)imidazole carboxymutase, EC 5.4.99.18
   5-amino-1-(5-phosphonato-D-ribosyl)imidazole-4-carboxylate <=> 5-carboxylatoamino-1-(5-O-phosphonato-D-ribosyl)imidazole(3-)  (intracellular)
   Genes: A1S_2964

85. ATP:ADP phosphatransferase, EC 2.4.2.12, 2.7.4.6, 3.6.4.10
   ATP + ADP <=> ATP + ADP  (intracellular)
   Genes: A1S_0498

86. ATP:AMP phosphotransferase, EC 2.7.4.3
   AMP + ATP <=> 2 ADP  (intracellular)
   Genes: A1S_1023 or MetaCyc_GI0Q_1011_MONOMER

87. ATP:IDP phosphotransferase, EC 2.7.4.6
   H(+) + ATP + IDP <=> ITP(3-) + ADP  (intracellular)
   Genes: A1S_0498

88. guanosine 3'-diphosphate 5'-triphosphate 5'-phosphohydrolase, EC 3.6.1.11, 3.6.1.40
   2 H(+) + guanosine 3',5'-bis(diphosphate) + phosphate <=> H(+) + guanosine 3'-diphosphate 5'-triphosphate + H2O  (intracellular)
   Genes: A1S_0607 or MetaCyc_GI0Q_592_MONOMER

89. ATP:GTP 3'-diphosphotransferase, EC 2.7.6.5
   H(+) + AMP + guanosine 3'-diphosphate 5'-triphosphate <=> ATP + GTP  (intracellular)
   Genes: A1S_0579 or MetaCyc_GI0Q_565_MONOMER

90. P1,P4-bis(5'-adenosyl)-tetraphosphate nucleotidebisphosphohydrolase, EC 3.6.1.41
   2 H(+) + 2 ADP <=> P(1),P(4)-bis(5'-adenosyl) tetraphosphate(4-) + H2O  (intracellular)
   Genes: A1S_2997 or MetaCyc_GI0Q_2986_MONOMER

91. ATP:dIDP phosphotransferase, EC 2.7.4.6
   dIDP + ATP <=> dITP + ADP  (intracellular)
   Genes: A1S_0498

92. ATP:adenosine 5'-phosphotransferase, EC 2.7.1.20, 2.7.1.74
   H(+) + AMP + ADP <=> adenosine + ATP  (intracellular)
   Genes: A1S_2433

93. Adenosine 5'-monophosphate phosphohydrolase, EC 3.1.3.1, 3.1.3.2, 3.1.3.31, 3.1.3.5, 3.1.3.6, 3.6.1.11, 3.6.1.5, 3.6.1.9
   adenosine + phosphate <=> AMP + H2O  (intracellular)
   Genes: A1S_2433

94. Adenosine:phosphate alpha-D-ribosyltransferase, EC 2.4.2.1, 2.4.2.28
   adenosine + phosphate <=> adenine + alpha-D-ribose 1-phosphate(2-)  (intracellular)

95. guanosine:phosphate alpha-D-ribosyltransferase, EC 2.4.2.1, 2.4.2.15
   guanine + alpha-D-ribose 1-phosphate(2-) <=> guanosine + phosphate  (intracellular)

96. adenosine 3',5'-phosphate 5'-nucleotidohydrolase, EC 3.1.4.17, 3.1.4.53
   H2O + 3',5'-cyclic AMP(1-) <=> H(+) + AMP  (intracellular)
   Genes: MetaCyc_GI0Q_243_MONOMER

97. ATP phosphohydrolase, EC 3.6.3.6
   H2O + ATP <=> H(+) + ADP + phosphate  (intracellular)
   Genes: MetaCyc_GI0Q_1567_MONOMER or MetaCyc_GI0Q_1678_MONOMER or MetaCyc_GI0Q_2230_MONOMER or MetaCyc_GI0Q_2524_MONOMER or MetaCyc_GI0Q_2540_MONOMER or MetaCyc_GI0Q_335_MONOMER or MetaCyc_GI0Q_648_MONOMER